Galactose metabolism in an organism or community that the file does not name
Subsystem of B_longum_subsp_infantis (cdanielmachado/carveme_paper), a genome-scale metabolic model of an organism or community that the file does not name. It holds 4 reactions and 4 genes.
The model file names no subsystems; reactions are grouped by the subsystem or pathway that their identifiers have in BiGG, VMH, KEGG or MetaCyc, so a group may be only a fragment of its pathway.

reaction | equation | compartment | EC | gene rule | PMID
Galactose 1 phosphate uridylyltransferase | Alpha-D-Galactose 1-phosphate + H+ + UTP <-> Diphosphate + UDPgalactose | cytosol | 2.7.7.64 | BAJ69717_1 or BAJ69826_1 | -
Raffinose galactohydrolase | H2O + Raffinose -> D-Galactose + Sucrose | cytosol | 3.2.1.22 | BAJ70108_1 | -
Beta-glucuronidase (tryptophanyl) | H2O + Tryptophanyl-beta-D-glucuronide -> D-Glucuronate + H+ + L-Tryptophan | cytosol | - | BAJ67866_1 | -
Glucuronosyltransferase (tryptophanyl) | L-Tryptophan + UDP-D-glucuronate <-> UDP + Tryptophanyl-beta-D-glucuronide | cytosol | - | - | -

Genes: BAJ69717_1, BAJ69826_1, BAJ67866_1, BAJ70108_1